One subsystem of Path2Models BMID000000142061, a genome-scale metabolic model of Helicobacter pylori (strain Gambia94/24): 16 reactions and 11 genes.
The model assigns no subsystems; reactions are grouped by the KEGG pathway of their KEGG reaction, so a group may be only a fragment of its pathway. Arrows are two-way because the pipeline did not curate directions.

reaction | equation | compartment | EC | gene rule | PMID
Acetyl-CoA:acetyl-CoA C-acetyltransferase | CoA + acetoacetyl-CoA(4-) ⇌ 2 acetyl-CoA(4-) | intracellular | 2.3.1.16, 2.3.1.9 | HPGAM_03600 | -
1-Deoxy-D-xylulose-5-phosphate pyruvate-lyase (carboxylating) | H(+) + pyruvate + D-glyceraldehyde 3-phosphate ⇌ CO(2) + 1-deoxy-D-xylulose 5-phosphate(2-) | intracellular | 2.2.1.7 | HPGAM_01910 | -
1-Deoxy-D-xylulose-5-phosphate isomeroreductase | H(+) + NADPH + 1-deoxy-D-xylulose 5-phosphate(2-) ⇌ 2-C-methyl-D-erythritol 4-phosphate(2-) + NADP(+) | intracellular | 1.1.1.267 | HPGAM_01230 | -
CTP: 2-C-Methyl-D-erythritol 4-phosphate cytidylyltransferase | H(+) + diphosphate(3-) + 4-CDP-2-C-methyl-D-erythritol(2-) ⇌ H(+) + 2-C-methyl-D-erythritol 4-phosphate(2-) + CTP(3-) | intracellular | 2.7.7.60 | HPGAM_02300 | -
dimethyallyl diphosphate:NADP+ oxidoreductase | Dimethylallyl diphosphate + H2O + NADP(+) ⇌ H(+) + NADPH + 1-hydroxy-2-methyl-2-(E)-butenyl 4-diphosphate | intracellular | 1.17.1.2 | HPGAM_05415 | -
(E)-4-hydroxy-3-methylbut-2-en-1-yl-diphosphate:oxidized ferredoxin oxidoreductase (hydrating) | H(+) + 2-C-methyl-D-erythritol 2,4-cyclic diphosphate(2-) + 2 reduced ferredoxin ⇌ 2 oxidized ferredoxin + H2O + 1-hydroxy-2-methyl-2-(E)-butenyl 4-diphosphate | intracellular | 1.17.7.1 | HPGAM_03220 | -
R08210 | Dimethylallyl diphosphate + H2O + NAD(+) ⇌ H(+) + NADH(2-) + 1-hydroxy-2-methyl-2-(E)-butenyl 4-diphosphate | intracellular | 1.17.1.2 | HPGAM_05415 | -
isopentenyl-diphosphate:NAD(P)+ oxidoreductase | H2O + NADP(+) + Isopentenyl diphosphate ⇌ H(+) + NADPH + 1-hydroxy-2-methyl-2-(E)-butenyl 4-diphosphate | intracellular | 1.17.1.2 | HPGAM_05415 | -
isopentenyl-diphosphate:NAD+ oxidoreductase | H2O + NAD(+) + Isopentenyl diphosphate ⇌ H(+) + NADH(2-) + 1-hydroxy-2-methyl-2-(E)-butenyl 4-diphosphate | intracellular | 1.17.1.2 | HPGAM_05415 | -
ATP:4-(Cytidine 5'-diphospho)-2-C-methyl-D-erythritol 2-phosphotransferase | H(+) + 4-CDP-2-C-methyl-D-erythritol 2-phosphate + ADP ⇌ 4-CDP-2-C-methyl-D-erythritol(2-) + ATP | intracellular | 2.7.1.148 | HPGAM_07590 | -
2-Phospho-4-(cytidine 5'-diphospho)-2-C-methyl-D-erythritol CMP-lyase (cyclizing) | 4-CDP-2-C-methyl-D-erythritol 2-phosphate ⇌ 2-C-methyl-D-erythritol 2,4-cyclic diphosphate(2-) + CMP | intracellular | 4.6.1.12 | HPGAM_02300 | -
GPPSYN-RXN | Dimethylallyl diphosphate + Isopentenyl diphosphate ⇌ Geranyl diphosphate + diphosphate(3-) | intracellular | 2.5.1.1, 2.5.1.10, 2.5.1.29 | HPGAM_04795 | -
Geranyl-diphosphate:isopentenyl-diphosphate geranyltrans-transferase | Geranyl diphosphate + Isopentenyl diphosphate ⇌ diphosphate(3-) + Farnesyl diphosphate | intracellular | 2.5.1.1, 2.5.1.10, 2.5.1.29 | HPGAM_04795 | -
(2E,6E)-farnesyl-diphosphate:isopentenyl-diphosphate cistransferase (adding 8 isopentenyl units) | Farnesyl diphosphate + 8 Isopentenyl diphosphate ⇌ 8 diphosphate(3-) + Undecaprenyl diphosphate | intracellular | 2.5.1.31 | HPGAM_06300 | -
(2E,6E)-farnesyl-diphosphate:isopentenyl-diphosphate farnesyltranstransferase (adding 5 isopentenyl units) | Farnesyl diphosphate + 5 Isopentenyl diphosphate ⇌ 5 diphosphate(3-) + all-trans-Octaprenyl diphosphate | intracellular | 2.5.1.90 | HPGAM_01370 | -
CAAX protease | H2O + S-Farnesyl protein ⇌ a peptide + Protein C-terminal S-farnesyl-L-cysteine | intracellular | 3.4.22.-, 3.4.24.84 | HPGAM_05505 | -

Genes: HPGAM_03600, HPGAM_01910, HPGAM_01230, HPGAM_02300, HPGAM_07590, HPGAM_03220, HPGAM_05415, HPGAM_04795, HPGAM_06300, HPGAM_01370, HPGAM_05505

Subsystem: Terpenoid backbone biosynthesis